One subsystem of Lactobacillus crispatus strain UMNLC5 (Tjmoutinho/Lactobacillus), a genome-scale metabolic model of Lactobacillus crispatus: 6 reactions and 1 gene.
The model file names no subsystems; reactions are grouped by the subsystem or pathway that their identifiers have in BiGG, VMH, KEGG or MetaCyc, so a group may be only a fragment of its pathway.

1. Hexanoyl-CoA:acetyl-CoA C-acyltransferase, EC 2.3.1.16
   Acetyl-CoA + Hexanoyl-CoA ⇌ CoA + 3-Oxooctanoyl-CoA  (cytosol)
   Genes: 47770__SBML_DOTISBML_DOT__peg_._190

2. Octanoyl-CoA:acetyl-CoA C-acyltransferase, EC 2.3.1.16
   Acetyl-CoA + Octanoyl-CoA ⇌ CoA + 3-Oxodecanoyl-CoA  (cytosol)
   Genes: 47770__SBML_DOTISBML_DOT__peg_._190

3. myristoyl-CoA:acetylCoA C-myristoyltransferase, EC 2.3.1.155, 2.3.1.16
   Acetyl-CoA + Myristoyl-CoA ⇌ CoA + 3-Oxopalmitoyl-CoA  (cytosol)
   Genes: 47770__SBML_DOTISBML_DOT__peg_._190

4. Decanoyl-CoA:acetyl-CoA C-acyltransferase, EC 2.3.1.16
   Acetyl-CoA + Decanoyl-CoA ⇌ CoA + 3-Oxododecanoyl-CoA  (cytosol)
   Genes: 47770__SBML_DOTISBML_DOT__peg_._190

5. butanoyl-CoA:acetyl-CoA C-butanoyltransferase, EC 2.3.1.16, 2.3.1.9
   Acetyl-CoA + Butyryl-CoA ⇌ CoA + 3-Oxohexanoyl-CoA  (cytosol)
   Genes: 47770__SBML_DOTISBML_DOT__peg_._190 or 47770__SBML_DOTISBML_DOT__peg_._190

6. Lauroyl-CoA:acetyl-CoA C-acyltransferase, EC 2.3.1.16
   Acetyl-CoA + Lauroyl-CoA ⇌ CoA + 3-Oxotetradecanoyl-CoA  (cytosol)
   Genes: 47770__SBML_DOTISBML_DOT__peg_._190

Subsystem: Fatty acid elongation